Propanoate metabolism in Homo sapiens
Subsystem of blankName (saracardoso/Metabolic_Models), a genome-scale metabolic model of Homo sapiens. It holds 21 reactions and 45 genes.

1. MAR00153, EC 6.2.1.17, 6.2.1.1, 3.1.2.2
   ATP + CoA + propanoate → AMP + PPi + propanoyl-CoA  (cytosol)
   Genes: ACSS3 or ACSS2 or ACSS1
   Evidence: PMID 11013297, 11013297, 10843999, 11150295, 1924964, 2009071, 7341659 Closed in the default model.

2. MAR04331, EC 6.2.1.17, 6.2.1.1
   AMP + H+ + propanoyl-CoA → CoA + propinol adenylate  (cytosol)
   Genes: ACSS3 or ACSS2 or ACSS1
   Evidence: PMID 10843999, 1924964, 2009071, 2884217, 7341659 Closed in the default model.

3. MAR08078
   H2O + OAA + propanoyl-CoA → 2-methylcitrate + CoA + H+  (cytosol)

4. MAR03800, EC 1.2.7.2
   2-oxobutyrate + CoA + NAD+ → CO2 + NADH + propanoyl-CoA  (mitochondria)
   Genes: BCKDHB and DLD and DBT and BCKDHA
   Evidence: PMID 2649080, 283398, 3718468, 9381974

5. MAR03212, EC 1.3.99.3
   FAD + propanoyl-CoA → acrylyl-CoA + FADH2  (mitochondria)
   Genes: ACAD10 or ACADM or ACADS or ACAD8 or ACAD9 or ACADSB or ACAD11 Closed in the default model.

6. MAR03797, EC 6.2.1.17
   AMP + PPi + propanoyl-CoA → ATP + CoA + propanoate  (mitochondria)
   Genes: ACSS3 or ACSS2 or ACSS1
   Evidence: PMID 10843999, 11150295, 1924964, 2009071, 7341659 Closed in the default model.

7. MAR04460, EC 6.2.1.1, 6.2.1.17
   ATP + H+ + propanoate → PPi + propinol adenylate  (mitochondria)
   Genes: ACSS3 or ACSS2 or ACSS1
   Evidence: PMID 10843999, 1924964, 2009071, 2884217, 7341659 Closed in the default model.

8. Formation of 2-Methyl-3-Oxo-Valeryl Coa, EC 2.3.1.9
   2 propanoyl-CoA ⇌ CoA + 2-Methyl-3-Oxo-Valeryl Coenzyme A  (mitochondria)
   Genes: ACAT1

9. Formation of 2-Methyl-3-Oxo-Valerate
   H2O + 2-Methyl-3-Oxo-Valeryl Coenzyme A → CoA + H+ + 2-Methyl-3-Oxo-Valerate  (mitochondria)

10. MAR04105, EC 4.1.1.9
   H+ + malonyl-CoA → acetyl-CoA + CO2  (cytosol)
   Genes: MLYCD
   Evidence: PMID 101148, 10455107, 15003260, 4180063, 4731972, 5578610, 9869665 Closed in the default model.

11. MAR04106, EC 4.1.1.9
   H+ + malonyl-CoA → acetyl-CoA + CO2  (mitochondria)
   Genes: MLYCD
   Evidence: PMID 101148, 10455107, 15003260, 4180063, 4731972, 5578610, 9869665

12. MAR04107, EC 4.1.1.9
   H+ + malonyl-CoA → acetyl-CoA + CO2  (peroxisome)
   Genes: MLYCD
   Evidence: PMID 101148, 10455107, 15003260, 4180063, 4731972, 5578610, 9869665 Closed in the default model.

13. MAR04459, EC 6.2.1.1, 6.2.1.17
   ATP + H+ + propanoate → PPi + propinol adenylate  (cytosol)
   Genes: ACSS3 or ACSS2 or ACSS1
   Evidence: PMID 10843999, 1924964, 2009071, 2884217, 7341659 Closed in the default model.

14. MAR04464, EC 4.1.1.4
   acetoacetate + H+ → acetone + CO2  (mitochondria)
   Evidence: PMID 4076528, 4624981, 963888 Closed in the default model.

15. MAR04741, EC 3.1.2.4
   3-hydroxypropionyl-CoA + H2O → CoA + H+ + hydracrylate  (mitochondria)
   Genes: HIBCH
   Evidence: PMID 10989434, 8188708, 8824301

16. MAR04497, EC 1.1.1.59
   hydracrylate + NAD+ → 3-oxopropanoate + H+ + NADH  (mitochondria)
   Genes: DHCR24
   Evidence: PMID 13672942

17. MAR04282, EC 1.2.1.18, 1.2.1.27
   3-oxopropanoate + CoA + NAD+ → acetyl-CoA + CO2 + NADH  (mitochondria)
   Genes: ALDH6A1
   Evidence: PMID 10989432, 1527093, 2768248, 4285894 Closed in the default model.

18. MAR09803
   2 H+ + malonyl-CoA + NADPH → H2O + NADP+ + 3-oxopropionyl-CoA  (mitochondria) Closed in the default model.

19. MAR09804, EC 1.1.1.-
   3-hydroxypropionyl-CoA + NADP+ → H+ + NADPH + 3-oxopropionyl-CoA  (mitochondria)
   Genes: HSD17B14 or HSD3B7 or DHRS2 or HTATIP2 or RDH10 or MDH1B or RDH12 or CBR4 or CTBP1 or RDH13 or BDH2 or HSD11B1L or SDR9C7 or SDR16C5 or HSD11B2 or SDR42E2 or SDR42E1 or WWOX or AKR1C1 or ADH5 or AKR1B10 or HSD17B11 or AKR1C4 or HSD17B8 or AKR1B15 or RDH14 Closed in the default model.

20. Acetate Coenzyme A Ligase (ADP-Forming), EC 6.2.1.13
   ATP + CoA + propanoate → ADP + Pi + propanoyl-CoA  (cytosol)
   Genes: ACSS2
   Evidence: PMID 10843999 Closed in the default model.

21. Formation of 2-Methyl-3-Hydroxy-Valerate
   H+ + NADH + 2-Methyl-3-Oxo-Valerate ⇌ NAD+ + 2-Methyl-3-Hydroxy-Valerate  (cytosol)

Genes: ACSS3, ACSS2, ACSS1, ACAD10, ACADM, ACADS, ACAD8, ACAD9, ACADSB, ACAD11, BCKDHB, DLD, DBT, BCKDHA, MLYCD, ALDH6A1, DHCR24, HIBCH, HSD17B14, HSD3B7, DHRS2, HTATIP2, RDH10, MDH1B, RDH12, CBR4, CTBP1, RDH13, BDH2, HSD11B1L, SDR9C7, SDR16C5, HSD11B2, SDR42E2, SDR42E1, WWOX, AKR1C1, ADH5, AKR1B10, HSD17B11, AKR1C4, HSD17B8, AKR1B15, RDH14, ACAT1